One subsystem of halo_metacyc_kegg (Halo-GEM), a genome-scale metabolic model of an organism that the file does not name: 4 reactions and 4 genes.

- preQ0 + 2 NADPH + 3 H+ -> preQ1 + 2 NADP+ in the system. 7-cyano-7-deazaguanine reductase (EC 1.7.1.13), encoded by TD01GL001134.
- preQ1 + 16S rRNA guanine -> guanine + a 7-aminomethyl-7-deazaguanine at position 34 of a tRNA containing GUN anticodon in the system. preQ1 tRNA-ribosyltransferase;tRNA-guanine transglycosylase (EC 2.4.2.29), encoded by TD01GL000671.
- S-adenosyl-L-methionine + a 7-aminomethyl-7-deazaguanine at position 34 of a tRNA containing GUN anticodon -> adenine + L-methionine + H+ + a tRNA epoxyqueuosine in the system. tRNA preQ134 S-adenosylmethionine ribosyltransferase-isomerase;S-adenosylmethionine--tRNA ribosyltransferase-isomerase (EC 2.4.99.17), encoded by TD01GL000672.
- A(H2) + a tRNA epoxyqueuosine -> an oxidized electron carrier + H2O + a queuosine34 in tRNA in the system. epoxyqueuosine reductase (EC 1.17.99.6), encoded by TD01GL002382.

Genes: TD01GL000672, TD01GL001134, TD01GL000671, TD01GL002382

Subsystem: queuosine biosynthesis I (de novo)